Path2Models BMID000000141155: Glycosphingolipid biosynthesis - ganglio series
Organism: Burkholderia cenocepacia (strain HI2424)
2 reactions and 1 gene.
The model assigns no subsystems; reactions are grouped by the KEGG pathway of their KEGG reaction, so a group may be only a fragment of its pathway. Arrows are two-way because the pipeline did not curate directions.

reaction | equation | compartment | EC | gene rule | PMID
(N-Acetylneuraminyl)-galactosylglucosylceramide N-acetylgalactosaminyltransferase | H(+) + UDP + beta-D-GalNAc-(1->4)-[alpha-Neu5Ac-(2->3)]-beta-D-Gal-(1->4)-beta-D-Glc-(1<->1')-Cer ⇌ UDP-N-acetyl-alpha-D-galactosamine + alpha-N-acetylneuraminyl-(2->3)-alpha-D-galactosyl-(1->4)-beta-D-glucosyl-(1<->1)-ceramide | intracellular | 2.4.1.165, 2.4.1.92 | Bcen2424_2820 | -
N-Acetyl-D-galactosaminyl-(N-acetylneuraminyl)-D-galactosyl-D- glucosylceramide N-acetylhexosaminohydrolase | H2O + beta-D-GalNAc-(1->4)-[alpha-Neu5Ac-(2->3)]-beta-D-Gal-(1->4)-beta-D-Glc-(1<->1')-Cer ⇌ N-acetyl-D-galactosamine + alpha-N-acetylneuraminyl-(2->3)-alpha-D-galactosyl-(1->4)-beta-D-glucosyl-(1<->1)-ceramide | intracellular | 3.2.1.52 | Bcen2424_2820 | -